Nitrogen cycle - Mycobacterium avium subsp. paratuberculosis E93
KEGG pathway mavu01310
Organism: Mycobacterium avium subsp. paratuberculosis E93 (Prokaryotes > Bacteria > Actinomycetota > Mycobacterium)
Derived from the reference map by orthology, which does not show that the pathway is active here.
Class: Pathway map

This map is essentially the same as map00910 Nitrogen metabolism, but an emphasis here is how chemical compounds are transformed as a biogeochemical cycle and how different microorganisms are involved in specific transformation processes represented by KEGG module M numbers. They include: nitrogen fixation of converting atmospheric nitrogen to ammonia by diazotrophs, such as Rhizobium and Klebsiella, nitrification or oxidation of ammonia to nitrite and nitrate by denitrifying bacteria, such as Nitrosospira, denitrification or reduction of nitrate ultimately to molecular nitrogen by denitrifying bacteria, such as Pseudomonas, dissimilatory nitrate reduction from nitrate to ammonia by many bacteria including Enterobacteria, and annamox or anaerobic ammonium oxidation for conversion of nitrite and ammonium ion directly to molecular nitrogen by certain Planctomycetota. In the nitrogen cycle, eukaryotes are involved only in the energy-consuming assimilatory nitrate reduction. More details of organism groups responsible for each transformation step can be viewed from Taxonomy mapping.

## Dissimilatory nitrate reduction, nitrate => ammonia (module M00530, partly present)
Step 1: Nitrate => Nitrite. Nitrite + Acceptor + H2O <=> Nitrate + Reduced acceptor (R00798, EC 1.7.99.-). Catalysed by nitrate reductase / nitrite oxidoreductase, alpha subunit: RE97_05930; nitrate reductase / nitrite oxidoreductase, beta subunit: narY (RE97_05935); nitrate reductase gamma subunit: RE97_05945. Alternatively: Nitrate + Hydroquinone <=> Nitrite + Quinone + H2O (R09497, EC 1.7.5.1). Catalysed by nitrate reductase / nitrite oxidoreductase, alpha subunit: RE97_05930; nitrate reductase / nitrite oxidoreductase, beta subunit: narY; nitrate reductase gamma subunit: RE97_05945.
Step 2: Nitrite => Ammonia. Ammonia + 3 NAD+ + 2 H2O <=> Nitrite + 3 NADH + 3 H+ (R00787, EC 1.7.1.15). Catalysed by nitrite reductase (NADH) large subunit: RE97_00325.
